One subsystem of FNEF8-bin_6_1 (celawson87/reverseEcology), a genome-scale metabolic model of an organism or community that the file does not name: 5 reactions and 4 genes.
The model file names no subsystems; reactions are grouped by the subsystem or pathway that their identifiers have in BiGG, VMH, KEGG or MetaCyc, so a group may be only a fragment of its pathway.

1. ethanolamine ammonia lyase acetaldehyde forming, EC 4.3.1.7
   Aminoethanol => NH3 + Acetaldehyde  (cytosol)
   Genes: FNEF8-bin_6_._genome_._CDS_._3382

2. sn-Glycerol-3-phosphate:NADP+ 2-oxidoreductase, EC 1.1.1.94
   NADP + Glycerol-3-phosphate <=> NADPH + H+ + Glycerone-phosphate  (cytosol)
   Genes: FNEF8-bin_6_._genome_._CDS_._2888 or FNEF8-bin_6_._genome_._CDS_._2888

3. sn-Glycerol-3-phosphate:NAD+ 2-oxidoreductase, EC 1.1.1.8, 1.1.1.94
   NAD + Glycerol-3-phosphate <=> NADH + H+ + Glycerone-phosphate  (cytosol)
   Genes: FNEF8-bin_6_._genome_._CDS_._2888 or FNEF8-bin_6_._genome_._CDS_._2888

4. Phosphatidylcholine:sterol O-acyltransferase, EC 2.3.1.43
   Sterol + Lecithin <=> 2-Lysolecithin + Steryl ester  (cytosol)
   Genes: FNEF8-bin_6_._genome_._CDS_._2616

5. CTP:ethanolamine-phosphate cytidylyltransferase, EC 2.7.7.14
   CTP + Phosphoethanolamine <=> PPi + CDPethanolamine  (cytosol)
   Genes: FNEF8-bin_6_._genome_._CDS_._3959

Subsystem: Glycerophospholipid metabolism